One subsystem of iCN718 strain model 470.1576, a genome-scale metabolic model of Acinetobacter baumannii strain 470.1576: 9 reactions and 7 genes.

1. Glutamine-fructose-6-phosphate transaminase, EC 2.6.1.16
   D-Fructose 6-phosphate + L-Glutamine => D-Glucosamine 6-phosphate + L-Glutamate  (cytosol)
   Genes: ABAYE0089

2. Phosphoglucosamine mutase, EC 5.4.2.10
   D-Glucosamine 1-phosphate <=> D-Glucosamine 6-phosphate  (cytosol)
   Genes: ABAYE0167

3. Glucosamine-1-phosphate N-acetyltransferase, EC 2.3.1.157, 2.3.1.4
   Acetyl-CoA + D-Glucosamine 1-phosphate => N-Acetyl-D-glucosamine 1-phosphate + CoA + H+  (cytosol)
   Genes: ABAYE0090

4. UDP-N-acetylglucosamine diphosphorylase, EC 2.7.7.23
   N-Acetyl-D-glucosamine 1-phosphate + H+ + UTP C9H11N2O15P3 <=> Diphosphate + UDP-N-acetyl-D-glucosamine  (cytosol)
   Genes: ABAYE0090

5. UDP-N-acetyl-D-glucosamine 2-epimerase (Hydrolysis), EC 3.2.1.183, 5.1.3.14, 5.1.3.7
   H2O + UDP-N-acetyl-D-glucosamine <=> N-Acetyl-D-mannosamine + H+ + UDP C9H11N2O12P2  (cytosol)
   Genes: ABAYE0969

6. UDP-N-acetylglucosamine 2-epimerase, EC 5.1.3.14
   UDP-N-acetyl-D-glucosamine <=> UDP-N-acetyl-D-mannosamine  (cytosol)
   Genes: ABAYE0969

7. UDP-N-acetylglucosamine 1-carboxyvinyltransferase, EC 2.5.1.7
   Phosphoenolpyruvate + UDP-N-acetyl-D-glucosamine => Phosphate + UDP-N-acetyl-3-O-(1-carboxyvinyl)-D-glucosamine  (cytosol)
   Genes: ABAYE3133

8. UDP-N-acetylenolpyruvoylglucosamine reductase, EC 1.3.1.98
   H+ + NADPH + UDP-N-acetyl-3-O-(1-carboxyvinyl)-D-glucosamine => NADP+ + UDP-N-acetylmuramate  (cytosol)
   Genes: ABAYE1526

9. Beta-N-acetylhexosaminidase, cytosol, EC 3.2.1.52
   N,N'-diacetylchitobiose + H2O => 2 N-Acetyl-D-glucosamine  (cytosol)
   Genes: ABAYE3272

Genes: ABAYE0089, ABAYE0167, ABAYE0090, ABAYE0969, ABAYE3133, ABAYE1526, ABAYE3272

Subsystem: Aminosugars metabolism